Aromatic Compounds Degradation, B Ketoadipate pathway in Klebsiella pneumoniae subsp. pneumoniae MGH 78578
Subsystem of KpSC_pan-metabolic_model_v1 (kelwyres/KpSC-pan-metabolic-model), a genome-scale metabolic model of Klebsiella pneumoniae subsp. pneumoniae MGH 78578. It holds 7 reactions and 10 genes.
The model file names no subsystems; reactions are grouped by the subsystem or pathway that their identifiers have in BiGG, VMH, KEGG or MetaCyc, so a group may be only a fragment of its pathway.

- Benzoate + H+ + Nicotinamide adenine dinucleotide - reduced + O2 -> Cis-1,2-Dihydroxycyclohexa-3,5-diene-1-carboxylate + Nicotinamide adenine dinucleotide in the cytosol. Benzoate 1,2-dioxygenase (EC 1.14.12.10), encoded by KPN_01870 and KPN_01872 and KPN_01871.
- Cis-1,2-Dihydroxycyclohexa-3,5-diene-1-carboxylate + Nicotinamide adenine dinucleotide -> Catechol + CO2 + Nicotinamide adenine dinucleotide - reduced in the cytosol. 1,2-dihydrodihydroxybenzoate dehydrogenase (EC 1.3.1.25), encoded by KPN_01869.
- Catechol + O2 -> Cis,cis-Muconate + 2 H+ in the cytosol. Catechol 1,2-dioxygenase; (EC 1.13.11.1), encoded by KPN_01873.
- Cis,cis-Muconate + H+ <-> Mucolactone in the cytosol. Muconate cycloisomerase (EC 5.5.1.1), encoded by KPN_01875.
- Mucolactone <-> 5-Oxo-4,5-dihydrofuran-2-acetate in the cytosol. Mucolactone isomerase (EC 5.3.3.4), encoded by KPN_01874.
- 5-Oxo-4,5-dihydrofuran-2-acetate + H2O -> 3-Oxoadipate + H+ in the cytosol. 3-oxoadipate enol-lactone hydrolase (EC 3.1.1.24), encoded by KPN_01542.
- 3-Oxoadipate + Succinyl-CoA -> 3-Oxoadipyl-CoA + Succinate in the cytosol. 3-oxoadipate CoA-transferase (EC 2.8.3.6), encoded by KPN_01538 and KPN_01539.

Genes: KPN_01538, KPN_01539, KPN_01870, KPN_01872, KPN_01871, KPN_01869, KPN_01873, KPN_01875, KPN_01874, KPN_01542